Cardiolipin Biosynthesis CL(18:4(6Z,9Z,12Z,15Z)/20:5(5Z,8Z,11Z,14Z,17Z)/20:5(5Z,8Z,11Z,14Z,17Z)/16:1(9Z)) (SMP0660959)

Organism: Rattus norvegicus
Category: Metabolite Pathway / Metabolic

Description
Cardiolipin (CL) is an important component of the inner mitochondrial membrane where it constitutes about 20% of the total lipid composition. It is essential for the optimal function of numerous enzymes that are involved in mitochondrial energy metabolism (Wikipedia). Cardiolipin biosynthesis occurs mainly in the mitochondria, but there also exists an alternative synthesis route for CDP-diacylglycerol that takes place in the endoplasmic reticulum. This second route may supplement this pathway. All membrane-localized enzymes are coloured dark green in the image. First, dihydroxyacetone phosphate (or glycerone phosphate) from glycolysis is used by the cytosolic enzyme glycerol-3-phosphate dehydrogenase [NAD(+)] to synthesize sn-glycerol 3-phosphate. Second, the mitochondrial outer membrane enzyme glycerol-3-phosphate acyltransferase esterifies an acyl-group to the sn-1 position of sn-glycerol 3-phosphate to form 1-acyl-sn-glycerol 3-phosphate (lysophosphatidic acid or LPA). Third, the enzyme 1-acyl-sn-glycerol-3-phosphate acyltransferase converts LPA into phosphatidic acid (PA or 1,2-diacyl-sn-glycerol 3-phosphate) by esterifying an acyl-group to the sn-2 position of the glycerol backbone. PA is then transferred to the inner mitochondrial membrane to continue cardiolipin synthesis. Fourth, magnesium-dependent phosphatidate cytidylyltransferase catalyzes the conversion of PA into CDP-diacylglycerol. Fifth, CDP-diacylglycerol--glycerol-3-phosphate 3-phosphatidyltransferase synthesizes phosphatidylglycerophosphate (PGP). Sixth, phosphatidylglycerophosphatase and protein-tyrosine phosphatase dephosphorylates PGP to form phosphatidylglycerol (PG). Last, cardiolipin synthase catalyzes the synthesis of cardiolipin by transferring a phosphatidyl group from a second CDP-diacylglycerol to PG. It requires a divalent metal cation cofactor.

References
PMID 15057822, PMID 22673903, PMID 15489334, PMID 15632090